A KEGG organism pathway
Organism: Staphylococcus epidermidis SEI (Prokaryotes > Bacteria > Bacilli > Staphylococcus)
Projected from a reference pathway through KEGG orthologs, so not all of it need apply to this organism.

## Reactions
Catechol => 2-Hydroxymuconate semialdehyde. Catechol + Oxygen <=> 2-Hydroxymuconate semialdehyde (R00816, EC 1.13.11.2). Catalysed by catechol 2,3-dioxygenase: DP17_1011, DP17_2201.
2-Hydroxymuconate <=> gamma-Oxalocrotonate (R03966, EC 5.3.2.6). Catalysed by 4-oxalocrotonate tautomerase: DP17_2368.
2-Hydroxy-2,4-pentadienoate => 4-Hydroxy-2-oxopentanoate. 2-Hydroxy-2,4-pentadienoate + H2O <=> 4-Hydroxy-2-oxopentanoate (R02601, EC 4.2.1.80). Catalysed by 2-keto-4-pentenoate hydratase: DP17_1458.
Acetaldehyde => Acetyl-CoA. Acetaldehyde + CoA + NAD+ <=> Acetyl-CoA + NADH + H+ (R00228, EC 1.2.1.10). Catalysed by acetaldehyde dehydrogenase / alcohol dehydrogenase: DP17_1801.
4-Methylcatechol => 2-Hydroxy-5-methyl-cis,cis-muconic semialdehyde. 4-Methylcatechol + Oxygen <=> 2-Hydroxy-5-methyl-cis,cis-muconic semialdehyde (R05295, EC 1.13.11.2). Catalysed by catechol 2,3-dioxygenase: DP17_1011, DP17_2201.
2-Hydroxy-5-methyl-cis,cis-muconate <=> 2-Oxo-5-methyl-cis-muconate (R05389, EC 5.3.2.6). Catalysed by 4-oxalocrotonate tautomerase: DP17_2368.
2,3-Dihydroxytoluene => 2-Hydroxy-6-keto-2,4-heptadienoate. 2,3-Dihydroxytoluene + Oxygen <=> 2-Hydroxy-6-keto-2,4-heptadienoate (R04089, EC 1.13.11.2). Catalysed by catechol 2,3-dioxygenase: DP17_1011, DP17_2201.
3-Vinylcatechol => 2-Hydroxy-6-oxoocta-2,4,7-trienoate. 3-Vinylcatechol + Oxygen <=> 2-Hydroxy-6-oxoocta-2,4,7-trienoate (R05404, EC 1.13.11.2). Catalysed by catechol 2,3-dioxygenase: DP17_1011, DP17_2201.
1-Hydroxymethylnaphthalene => 1-Naphthaldehyde. 1-Hydroxymethylnaphthalene + NAD+ <=> 1-Naphthaldehyde + NADH + H+ (R06917, EC 1.1.1.1). Catalysed by acetaldehyde dehydrogenase / alcohol dehydrogenase: DP17_1801; alcohol dehydrogenase, propanol-preferring: adh (DP17_1682).
(2-Naphthyl)methanol => 2-Naphthaldehyde. (2-Naphthyl)methanol + NAD+ <=> 2-Naphthaldehyde + NADH + H+ (R06927, EC 1.1.1.1). Catalysed by acetaldehyde dehydrogenase / alcohol dehydrogenase: DP17_1801; alcohol dehydrogenase, propanol-preferring: adh.

The pathway described above: Degradation of aromatic compounds - Staphylococcus epidermidis SEI
KEGG pathway seps01220
Class: Pathway map

Microorganisms are known to be capable of degrading diverse chemical substances including man-made chemicals in the environment that are mostly aromatic compounds. This diagram illustrates combination patterns of reaction modules for biodegradation of aromatic compounds, consisting of three main types of ring dihydroxylation modules, followed by meta- or ortho-cleavage modules, together with an optional preprocessing module for converting methyl group to carboxyl group on the aromatic ring.
